Chloroalkane and chloroalkene degradation in Micrococcus luteus
Subsystem of Micrococcus_SEED_model (itsamit/GCM), a genome-scale metabolic model of Micrococcus luteus. It holds 3 reactions and 3 genes.
The model file names no subsystems; reactions are grouped by the subsystem or pathway that their identifiers have in BiGG, VMH, KEGG or MetaCyc, so a group may be only a fragment of its pathway.

1. trans-3-Chloro-2-propene-1-ol:NAD+ oxidoreductase (rxn14054_c0), EC 1.1.1.1
   NAD + trans-3-Chloro-2-propene-1-ol <=> NADH + H+ + 3-Chloroallyl aldehyde  (cytosol_0)
   Genes: fig|6666666.1000594.peg.1047 or fig|6666666.1000594.peg.922

2. cis-3-Chloro-2-propene-1-ol:NAD+ oxidoreductase (rxn14089_c0), EC 1.1.1.1
   NAD + cis-3-Chloro-2-propene-1-ol <=> NADH + H+ + cis-3-Chloroallyl aldehyde  (cytosol_0)
   Genes: fig|6666666.1000594.peg.922 or fig|6666666.1000594.peg.1047

3. dichloromethane chloride lyase adding H2O chloride hydrolysing formaldehyde forming (rxn00428_c0), EC 4.5.1.3
   H2O + Dichloromethane <=> Formaldehyde + 2 H+ + 2 Cl-  (cytosol_0)
   Genes: fig|6666666.1000594.peg.281

Genes: fig|6666666.1000594.peg.1047, fig|6666666.1000594.peg.922, fig|6666666.1000594.peg.281